# Galactose metabolism - Legionella pneumophila subsp. pneumophila LPE509
KEGG pathway lpu00052
Organism: Legionella pneumophila subsp. pneumophila LPE509 (Prokaryotes > Bacteria > other Gammaproteobacteria > Legionella)
Derived from the reference map by orthology, which does not show that the pathway is active here.
Class: Metabolism > Carbohydrate metabolism

[Reactions]
- D-Tagatose 6-phosphate <=> D-Tagatose 1,6-bisphosphate. D-Tagatose 6-phosphate + ATP <=> D-Tagatose 1,6-bisphosphate + ADP (R03236, EC 2.7.1.11). Catalysed by ATP-dependent phosphofructokinase / diphosphate-dependent phosphofructokinase: LPE509_01277.
- alpha-D-Glucose <=> alpha-D-Glucose 6-phosphate. ATP + alpha-D-Glucose <=> ADP + alpha-D-Glucose 6-phosphate (R01786, EC 2.7.1.2). Catalysed by glucokinase: LPE509_02803.
- D-Glucose 1-phosphate <=> alpha-D-Glucose 6-phosphate (R00959, EC 5.4.2.2). Catalysed by phosphomannomutase / phosphoglucomutase: LPE509_00575.
